One subsystem of EMBL GEMs Bacteroides salanitronis DSM 18170, a genome-scale metabolic model of Bacteroides salanitronis DSM 18170: 9 reactions and 9 genes.
The model file names no subsystems; reactions are grouped by the subsystem or pathway that their identifiers have in BiGG, VMH, KEGG or MetaCyc, so a group may be only a fragment of its pathway.

- NADP+ + D-Serine ⇌ 2-Aminomalonate semialdehyde + H+ + NADPH in the cytosol. D-serine dehydrogenase, encoded by WP_013617964.1.
- NADP+ + L-Serine ⇌ 2-Aminomalonate semialdehyde + H+ + NADPH in the cytosol. L-serine dehydrogenase (EC 1.1.1.276), encoded by WP_013617964.1.
- ATP + (R)-Glycerate → D-Glycerate 2-phosphate + ADP + H+ in the cytosol. Glycerate kinase (EC 2.7.1.31), encoded by WP_013617432.1.
- 3-Phospho-D-glycerate + NAD+ → 3-Phosphohydroxypyruvate + H+ + NADH in the cytosol. Phosphoglycerate dehydrogenase (EC 1.1.1.95), encoded by WP_013616292.1.
- 3-Phosphohydroxypyruvate + L-Glutamate → 2-Oxoglutarate + O-Phospho-L-serine in the cytosol. Phosphoserine transaminase (EC 2.6.1.52), encoded by WP_013616291.1.
- H2O + O-Phospho-L-serine → Phosphate + L-Serine in the cytosol. Phosphoserine phosphatase (L-serine) (EC 3.1.3.3), encoded by WP_013616680.1 or WP_013619412.1.
- L-Serine + 5,6,7,8-Tetrahydrofolate ⇌ Glycine + H2O + 5,10-Methylenetetrahydrofolate in the cytosol. Glycine hydroxymethyltransferase, reversible (EC 2.1.2.1), encoded by WP_013616719.1.
- Acetyl-CoA + Glycine ⇌ L-2-Amino-3-oxobutanoate + CoA in the cytosol. Glycine C-acetyltransferase (EC 2.3.1.37), encoded by WP_013616622.1.
- L-Serine → Ammonium + Pyruvate in the cytosol. L-serine deaminase (EC 4.3.1.19), encoded by WP_013617249.1.

Genes: WP_013617964.1, WP_013616719.1, WP_013616622.1, WP_013617432.1, WP_013616292.1, WP_013616291.1, WP_013616680.1, WP_013619412.1, WP_013617249.1

Subsystem: Glycine and Serine Metabolism